One subsystem of SRR9205876.asm1 (Gibbons-Lab/2021_microbiome_course_data), a genome-scale metabolic model of an organism or community that the file does not name: 4 reactions and 3 genes.
The model file names no subsystems; reactions are grouped by the subsystem or pathway that their identifiers have in BiGG, VMH, KEGG or MetaCyc, so a group may be only a fragment of its pathway.

1. Se-Adenosylselenohomocysteine hydrolase, EC 3.3.1.1
   H2O + Se-Adenosylselenohomocysteine => Adenosine + Selenohomocysteine  (cytosol)
   Genes: k141_23_90
   MetaNetX MNXR104302

2. Se-Adenosylselenohomocysteine hydrolase, EC 3.3.1.1
   H2O + Se-Adenosylselenohomocysteine <=> Adenosine + Selenohomocysteine  (cytosol)
   Genes: k141_23_90
   MetaNetX MNXR104302

3. O3-Acetyl-L-serine acetate-lyase (adding hydrogen sulfide), cytosol, EC 2.5.1.47
   O-Acetyl-L-serine + Selenide => Acetate + Selenocysteine  (cytosol)
   Genes: k141_27_123
   KEGG R03601; MetaNetX MNXR95414

4. Selenocysteine lyase (nadph)
   NADPH + Selenocysteine => L-Alanine + NADP+ + Selenide  (cytosol)
   Genes: k141_33_40
   MetaNetX MNXR104313

Subsystem: Selenoamino acid metabolism